Pathway: Glutathione metabolism - Mycobacterium avium subsp. paratuberculosis K-10
KEGG pathway mpa00480
Organism: Mycobacterium avium subsp. paratuberculosis K-10 (Prokaryotes > Bacteria > Actinomycetota > Mycobacterium)
Projected from a reference pathway through KEGG orthologs, so not all of it need apply to this organism.
Class: Metabolism > Metabolism of other amino acids

## Reactions
  L-Glutamate => gamma-L-Glutamyl-L-cysteine. ATP + L-Glutamate + L-Cysteine <=> ADP + Orthophosphate + gamma-L-Glutamyl-L-cysteine (R00894, EC 6.3.2.2). Catalysed by glutamate---cysteine ligase: gshA (MAP_0306c); glutamate---cysteine ligase / carboxylate-amine ligase: MAP_0101, MAP_3922.
  5-Oxoproline => L-Glutamate. ATP + 5-Oxoproline + 2 H2O <=> ADP + Orthophosphate + L-Glutamate (R00251, EC 3.5.2.9). Catalysed by 5-oxoprolinase (ATP-hydrolysing) subunit A: MAP_0486c.
  Glutathione => Cys-Gly + L-Glutamate. Glutathione + H2O <=> Cys-Gly + L-Glutamate (R00494, EC 3.4.19.13). Catalysed by gamma-glutamyltranspeptidase / glutathione hydrolase: ggtA (MAP_0607c).
  Cys-Gly => Glycine + L-Cysteine. Cys-Gly + H2O <=> L-Cysteine + Glycine (R00899, EC 3.4.11.1, 3.4.11.2). Catalysed by leucyl aminopeptidase: pepB (MAP_1953); aminopeptidase N: pepD (MAP_2287).
  Glutathione + L-Amino acid => (5-L-Glutamyl)-L-amino acid + Cys-Gly. Glutathione + L-Amino acid <=> Cys-Gly + (5-L-Glutamyl)-L-amino acid (R01262, EC 2.3.2.2). Catalysed by gamma-glutamyltranspeptidase / glutathione hydrolase: ggtA.
  R-S-Glutathione => R-S-Cysteinylglycine + L-Glutamate. R-S-Glutathione + H2O <=> R-S-Cysteinylglycine + L-Glutamate (R03916, EC 2.3.2.2). Catalysed by gamma-glutamyltranspeptidase / glutathione hydrolase: ggtA.
  R-S-Cysteinylglycine => S-Substituted L-cysteine + Glycine. R-S-Cysteinylglycine + H2O <=> S-Substituted L-cysteine + Glycine (R04951, EC 3.4.11.1, 3.4.11.2). Catalysed by leucyl aminopeptidase: pepB; aminopeptidase N: pepD.
  NADP+ => NADPH. Isocitrate + NADP+ <=> 2-Oxoglutarate + CO2 + NADPH + H+ (R00267, EC 1.1.1.42). Catalysed by isocitrate dehydrogenase: icd1 (MAP_3455c), icd2 (MAP_3456c).
  NADP+ => NADPH. 6-Phospho-D-gluconate + NADP+ <=> D-Ribulose 5-phosphate + CO2 + NADPH + H+ (R01528, EC 1.1.1.44). Catalysed by 6-phosphogluconate dehydrogenase: gnd (MAP_1557c), gnd2 (MAP_2670c).
  NADP+ => NADPH. beta-D-Glucose 6-phosphate + NADP+ <=> D-Glucono-1,5-lactone 6-phosphate + NADPH + H+ (R02736, EC 1.1.1.363, 1.1.1.49). Catalysed by glucose-6-phosphate 1-dehydrogenase: zwf2 (MAP_1176c), MAP_1687, zwf (MAP_2671c).
  Putrescine => Spermidine. S-Adenosylmethioninamine + Putrescine <=> 5'-Methylthioadenosine + Spermidine (R01920, EC 2.5.1.16). Catalysed by spermidine synthase: speE (MAP_1031c).
  Cadaverine => Aminopropylcadaverine. S-Adenosylmethioninamine + Cadaverine <=> 5'-Methylthioadenosine + Aminopropylcadaverine (R08359, EC 2.5.1.16). Catalysed by spermidine synthase: speE.

## Compounds on the reference map, across all species
NADPH; NADP+; Acetyl-CoA; L-Glutamate; Glycine; Glutathione; Ascorbate; L-Ornithine; L-Cysteine; Glutathione disulfide; Putrescine; L-Amino acid; Spermidine; gamma-L-Glutamyl-L-cysteine; Spermine; RX; Cys-Gly; Cadaverine; 5-Oxoproline; Trypanothione; R-S-Glutathione; Trypanothione disulfide; Bis-gamma-glutamylcystine; (5-L-Glutamyl)-L-amino acid; Dehydroascorbate; S-Substituted L-cysteine; S-Substituted N-acetyl-L-cysteine; R-S-Cysteinylglycine; Glutathionylspermidine; Glutathionylspermine; Bis(glutathionyl)spermine; Bis(glutathionyl)spermine disulfide; Aminopropylcadaverine; Glutathionylaminopropylcadaverine; Homotrypanothione; Homotrypanothione disulfide; Tryparedoxin; Tryparedoxin disulfide

## Related pathways
  Arginine biosynthesis; Alanine, aspartate and glutamate metabolism; Cysteine and methionine metabolism; Taurine and hypotaurine metabolism; Cyanoamino acid metabolism
